EMBL GEMs Laribacter hongkongensis HLHK9: 4 hydroxyphenylacetate catabolism
Organism: Laribacter hongkongensis HLHK9
8 reactions and 4 genes.
The model file names no subsystems; reactions are grouped by the subsystem or pathway that their identifiers have in BiGG, VMH, KEGG or MetaCyc, so a group may be only a fragment of its pathway.

reaction | equation | compartment | EC | gene rule | PMID
4HOXPACMOF: 4 hydroxyphenylacetate 3 monooxygenase FADH2 | FADH2 + O2 + 4-Hydroxyphenylacetate → FAD + H2O + 3-4-Dihydroxyphenylacetate | cytosol | 1.14.14.9 | WP_012698105.1 | -
DHPDO: 3 4 dihydroxyphenylacetate 2 3 dioxygenase | O2 + 3-4-Dihydroxyphenylacetate → H+ + 2-Hydroxy-5-carboxymethylmuconate-Semialdehyde | cytosol | 1.13.11.15 | - | -
CMCMSAD: 4 carboxy 2 hydroxymuconate 6 semialdehyde dehydrogenase | H2O + NAD+ + 2-Hydroxy-5-carboxymethylmuconate-Semialdehyde → 2 H+ + NADH + 5-Carboxymethyl-2-hydroxymuconate | cytosol | 1.2.1.60 | - | -
CMHMI: 5 carboxymethyl 2 hydroxymuconate delta isomerase | 5-Carboxymethyl-2-hydroxymuconate → 5-Carboxy-2-oxohept-3-enedioate | cytosol | 5.3.3.10 | WP_012696664.1 | -
OPTCCL: 5 carboxy 2 oxohept 3 enedioate decarboxylation | H+ + 5-Carboxy-2-oxohept-3-enedioate → CO2 + 2-Hydroxyhepta-2-4-dienedioate | cytosol | - | WP_012697506.1 | -
2HH24DDH: 2hh24dd hydratase | H2O + 2-Hydroxyhepta-2-4-dienedioate → 4-Hydroxy-2-ketopimelate | cytosol | - | - | -
4H2KPILY: 4h2kpi Lyase | 4-Hydroxy-2-ketopimelate → Pyruvate + Succinic semialdehyde | cytosol | 4.1.2.52 | - | -
HPA3MO: 4 hydroxyphenylacetate 3 monooxygenase nadh | H+ + NADH + O2 + 4-Hydroxyphenylacetate → H2O + NAD+ + 3-4-Dihydroxyphenylacetate | cytosol | 1.14.14.9 | WP_012698105.1 or WP_012698107.1 | -

Genes: WP_012698105.1, WP_012696664.1, WP_012698107.1, WP_012697506.1